Pathway: Nicotinate and nicotinamide metabolism - Escherichia coli NA114 (UPEC)
KEGG pathway ena00760
Organism: Escherichia coli NA114 (UPEC) (Prokaryotes > Bacteria > Enterobacteria > Escherichia)
Genes are placed on KEGG's reference pathway by orthology. The organism may not use every step.
Class: Metabolism > Metabolism of cofactors and vitamins

[NAD biosynthesis, aspartate => quinolinate => NAD (module M00115, complete in this genome)]
Step 1: L-Aspartate => Iminoaspartate. L-Aspartate + Oxygen <=> Iminoaspartate + Hydrogen peroxide (R00481, EC 1.4.3.16). Catalysed by L-aspartate oxidase: nadB (ECNA114_2647).
Step 2: Iminoaspartate => Quinolinate. Quinolinate + 2 H2O + Orthophosphate <=> Iminoaspartate + Glycerone phosphate (R04292, EC 2.5.1.72). Catalysed by quinolinate synthase: nadA (ECNA114_0680).
Step 3: Quinolinate => Nicotinate D-ribonucleotide. Nicotinate D-ribonucleotide + Diphosphate + CO2 <=> Quinolinate + 5-Phospho-alpha-D-ribose 1-diphosphate (R03348, EC 2.4.2.19). Catalysed by nicotinate-nucleotide pyrophosphorylase (carboxylating): nadC (ECNA114_0100).
Step 4: Nicotinate D-ribonucleotide <=> Deamino-NAD+. ATP + Nicotinate D-ribonucleotide <=> Diphosphate + Deamino-NAD+ (R03005, EC 2.7.7.1, 2.7.7.18). Catalysed by nicotinate-nucleotide adenylyltransferase: nadD (ECNA114_0579); HTH-type transcriptional regulator, transcriptional repressor of NAD biosynthesis genes: ECNA114_4215, nadR (ECNA114_4631).
Step 5: Deamino-NAD+ => NAD+. ATP + Deamino-NAD+ + Ammonia <=> AMP + Diphosphate + NAD+ (R00189, EC 6.3.1.5). Catalysed by NAD+ synthase: nadE (ECNA114_1785).

[Further reactions]
Succinate semialdehyde => Succinate. Succinate semialdehyde + NAD+ + H2O <=> Succinate + NADH + H+ (R00713, EC 1.2.1.16, 1.2.1.24). Catalysed by succinate-semialdehyde dehydrogenase / glutarate-semialdehyde dehydrogenase: gabD (ECNA114_2692); succinate-semialdehyde dehydrogenase: ECNA114_1608.
Succinate semialdehyde => Succinate. Succinate semialdehyde + NADP+ + H2O <=> Succinate + NADPH + H+ (R00714, EC 1.2.1.16, 1.2.1.79). Catalysed by succinate-semialdehyde dehydrogenase / glutarate-semialdehyde dehydrogenase: gabD; succinate-semialdehyde dehydrogenase: ECNA114_1608.
Nicotinate D-ribonucleotide <=> Nicotinate. Nicotinate D-ribonucleotide + Diphosphate + ADP + Orthophosphate <=> Nicotinate + 5-Phospho-alpha-D-ribose 1-diphosphate + ATP + H2O + H+ (R01724, EC 6.3.4.21). Catalysed by nicotinate phosphoribosyltransferase: pncB (ECNA114_1017).
Nicotinate D-ribonucleotide => Nicotinate D-ribonucleoside. Nicotinate D-ribonucleotide + H2O <=> Nicotinate D-ribonucleoside + Orthophosphate (R03346, EC 3.1.3.5). Catalysed by 5'-nucleotidase: nagD (ECNA114_0604); 5'/3'-nucleotidase: surE (ECNA114_2782); 5'-nucleotidase / UDP-sugar diphosphatase: ushA (ECNA114_0459).
Nicotinate D-ribonucleoside <=> Nicotinate. Nicotinate D-ribonucleoside + Orthophosphate <=> Nicotinate + alpha-D-Ribose 1-phosphate + H+ (R02295, EC 2.4.2.1). Catalysed by purine-nucleoside phosphorylase: xapA (ECNA114_2483); purine-nucleoside phosphorylase: deoD (ECNA114_4626).
Deamino-NAD+ => Nicotinate D-ribonucleotide. Deamino-NAD+ + H2O <=> AMP + Nicotinate D-ribonucleotide (R03004, EC 3.6.1.22, 3.6.1.9). Catalysed by NAD+ diphosphatase: nudC (ECNA114_3427); nucleoside triphosphate diphosphatase: mazG (ECNA114_2818).
Nicotinamide => Nicotinate. Nicotinamide + H2O <=> Nicotinate + Ammonia (R01268, EC 3.5.1.19). Catalysed by nicotinamidase/pyrazinamidase: ydjB (ECNA114_1814).
NAD+ => Nicotinamide D-ribonucleotide. NAD+ + H2O <=> AMP + Nicotinamide D-ribonucleotide (R00103, EC 3.6.1.22, 3.6.1.9). Catalysed by NAD+ diphosphatase: nudC; nucleoside triphosphate diphosphatase: mazG.
Nicotinamide D-ribonucleotide <=> NAD+. ATP + Nicotinamide D-ribonucleotide <=> Diphosphate + NAD+ (R00137, EC 2.7.7.1, 2.7.7.18). Catalysed by nicotinate-nucleotide adenylyltransferase: nadD; HTH-type transcriptional regulator, transcriptional repressor of NAD biosynthesis genes: ECNA114_4215, nadR.
NAD+ => NADP+. ATP + NAD+ <=> ADP + NADP+ (R00104, EC 2.7.1.23). Catalysed by NAD+ kinase: ECNA114_2683.
NAD+ <=> NADP+. NADPH + NAD+ <=> NADP+ + NADH (R00112, EC 1.6.1.1). Catalysed by NAD(P) transhydrogenase: sthA (ECNA114_4102).
NAD+ => Nicotinamide. NAD+ + Histone N6-acetyl-L-lysine + H2O <=> Nicotinamide + Histone-L-lysine + O-Acetyl-ADP-ribose + H+ (R10633, EC 2.3.1.286). Catalysed by NAD-dependent protein deacetylase/lipoamidase: ECNA114_1178.
NAD+ => Nicotinamide. NAD+ + Protein N6-acetyl-L-lysine + H2O <=> Nicotinamide + Protein lysine + O-Acetyl-ADP-ribose + H+ (R10634, EC 2.3.1.286). Catalysed by NAD-dependent protein deacetylase/lipoamidase: ECNA114_1178.
NAD+ <=> NADP+. NADPH + NAD+ + H+ <=> NADP+ + NADH + H+ (R13176, EC 7.1.1.1). Catalysed by proton-translocating NAD(P)+ transhydrogenase subunit alpha: ECNA114_1650; proton-translocating NAD(P)+ transhydrogenase subunit beta: ECNA114_1649.
Nicotinamide D-ribonucleotide => Nicotinate D-ribonucleotide. Nicotinamide D-ribonucleotide + H2O <=> Nicotinate D-ribonucleotide + Ammonia (R02322, EC 3.5.1.42). Catalysed by nicotinamide-nucleotide amidase: ygaD (ECNA114_2731).
Nicotinamide D-ribonucleotide => Nicotinamide-beta-riboside. Nicotinamide D-ribonucleotide + H2O <=> Nicotinamide-beta-riboside + Orthophosphate (R02323, EC 3.1.3.5). Catalysed by 5'-nucleotidase: nagD; 5'/3'-nucleotidase: surE; 5'-nucleotidase / UDP-sugar diphosphatase: ushA.
Nicotinamide-beta-riboside <=> Nicotinamide. Nicotinamide-beta-riboside + Orthophosphate <=> Nicotinamide + alpha-D-Ribose 1-phosphate (R02294, EC 2.4.2.1). Catalysed by purine-nucleoside phosphorylase: xapA; purine-nucleoside phosphorylase: deoD.
Nicotinamide-beta-riboside => Nicotinamide D-ribonucleotide. ATP + Nicotinamide-beta-riboside <=> ADP + Nicotinamide D-ribonucleotide (R02324, EC 2.7.1.22). Catalysed by HTH-type transcriptional regulator, transcriptional repressor of NAD biosynthesis genes: ECNA114_4215, nadR.

[Modules complete in this genome]
NAD biosynthesis, aspartate => quinolinate => NAD (M00115)
